Metabolic pathways - Cutaneotrichosporon cavernicola (part 6 of 9)
KEGG pathway ccac01100
Organism: Cutaneotrichosporon cavernicola (Eukaryotes > Fungi > Basidiomycetes > Tremellomycetes)
Genes are placed on KEGG's reference pathway by orthology. The organism may not use every step.

## Further reactions
  (Glc)3 (GlcNAc)2 (Man)9 (PP-Dol)1 + Protein asparagine <=> Dolichyl diphosphate + (Glc)3 (GlcNAc)2 (Man)9 (Asn)1. Protein asparagine + G00008 <=> Dolichyl diphosphate + G00009 (R05976, EC 2.4.99.18). Catalysed by dolichyl-diphosphooligosaccharide---protein glycosyltransferase: STT3 (CcaHIS019_0411410); dolichyl-diphosphooligosaccharide---protein glycosyltransferase subunit 1 (ribophorin I): OST1 (CcaHIS019_0601260); dolichyl-diphosphooligosaccharide---protein glycosyltransferase subunit 2 (ribophorin II): CcaverHIS019_0104080 (CcaHIS019_0104080); dolichyl-diphosphooligosaccharide---protein glycosyltransferase subunit DAD1/OST2: OST2 (CcaHIS019_0205300); dolichyl-diphosphooligosaccharide---protein glycosyltransferase subunit 3/6: OST3 (CcaHIS019_0202440); dolichyl-diphosphooligosaccharide---protein glycosyltransferase subunit DDOST/WBP1: WBP1 (CcaHIS019_0102990).
  ADP + Orthophosphate <=> ATP + H2O. ATP + H2O <=> ADP + Orthophosphate (R00086, EC 3.6.1.5). Catalysed by Golgi apyrase: YND1 (CcaHIS019_0503190).
  D-Ribose 5-phosphate + D-Glyceraldehyde 3-phosphate + L-Glutamine <=> Pyridoxal phosphate. D-Ribose 5-phosphate + D-Glyceraldehyde 3-phosphate + L-Glutamine <=> Pyridoxal phosphate + L-Glutamate + 3 H2O + Orthophosphate (R10089, EC 4.3.3.6). Catalysed by pyridoxal 5'-phosphate synthase pdxS subunit: SNZ1 (CcaHIS019_0300650); pyridoxal 5'-phosphate synthase pdxT subunit: SNO1 (CcaHIS019_0601070).
  3-Dehydroshikimate <=> 3,4-Dihydroxybenzoate. 3-Dehydroshikimate <=> 3,4-Dihydroxybenzoate + H2O (R01627, EC 4.2.1.118). Catalysed by 3-dehydroshikimate dehydratase: CcaverHIS019_0500510 (CcaHIS019_0500510).
  Mevalonyl-CoA <=> Anhydromevalonyl-CoA. Mevalonyl-CoA <=> Anhydromevalonyl-CoA + H2O (R13752). Catalysed by mevalonyl-CoA hydratase: CcaverHIS019_0304230 (CcaHIS019_0304230).
  Octanoic acid <=> [Lipoyl-carrier protein E2]-N6-octanoyl-L-lysine. ATP + Octanoic acid + Lipoyl-carrier protein E2 <=> [Lipoyl-carrier protein E2]-N6-octanoyl-L-lysine + AMP + Diphosphate (R12429, EC 6.3.1.20). Catalysed by lipoate---protein ligase: CcaverHIS019_0508070 (CcaHIS019_0508070).
  Hexadecanoic acid <=> Palmitoyl-CoA. Palmitoyl-CoA + H2O <=> CoA + Hexadecanoic acid (R01274, EC 3.1.2.22). Catalysed by palmitoyl-protein thioesterase: CcaverHIS019_0105670 (CcaHIS019_0105670).
  Retinol <=> Retinal. Retinol + NAD+ <=> Retinal + NADH + H+ (R02124, EC 1.1.1.1). Catalysed by S-(hydroxymethyl)glutathione dehydrogenase / alcohol dehydrogenase: CcaverHIS019_0207590 (CcaHIS019_0207590); alcohol dehydrogenase, propanol-preferring: ADH1 (CcaHIS019_0102350), CcaverHIS019_0113560 (CcaHIS019_0113560), ADH1 (CcaHIS019_0500160), CcaverHIS019_0511310 (CcaHIS019_0511310), CcaverHIS019_0603550 (CcaHIS019_0603550).
  CoA <=> Acyl-carrier protein. CoA + Apo-[acyl-carrier protein] <=> Adenosine 3',5'-bisphosphate + Acyl-carrier protein (R01625, EC 2.7.8.7, 2.7.8.-). Catalysed by holo-[acyl-carrier protein] synthase: CcaverHIS019_0406800 (CcaHIS019_0406800); 4'-phosphopantetheinyl transferase: CcaverHIS019_0507090 (CcaHIS019_0507090).
  Hexadecanoyl-[acp] <=> Palmitoyl-CoA. Hexadecanoyl-[acp] + CoA <=> Palmitoyl-CoA + Acyl-carrier protein (R10700, EC 2.3.1.86). Catalysed by fatty acid synthase subunit beta, fungi type: CcaverHIS019_0211180.
  Acetoacetyl-CoA <=> Acetoacetate. Succinyl-CoA + Acetoacetate <=> Succinate + Acetoacetyl-CoA (R00410, EC 2.8.3.5). Catalysed by 3-oxoacid CoA-transferase: CcaverHIS019_0205510 (CcaHIS019_0205510), CcaverHIS019_0605110 (CcaHIS019_0605110), CcaverHIS019_0605240 (CcaHIS019_0605240).
  Acetoacetyl-CoA <=> Acetoacetate. ATP + Acetoacetate + CoA <=> AMP + Diphosphate + Acetoacetyl-CoA (R01357, EC 6.2.1.16). Catalysed by acetoacetyl-CoA synthetase: CcaverHIS019_0105320 (CcaHIS019_0105320), CcaverHIS019_0212670 (CcaHIS019_0212670).
  Acetoacetyl-CoA <=> (S)-3-Hydroxybutanoyl-CoA. (S)-3-Hydroxybutanoyl-CoA + NADP+ <=> Acetoacetyl-CoA + NADPH + H+ (R01976, EC 1.1.1.157). Catalysed by 3-hydroxybutyryl-CoA dehydrogenase: CcaverHIS019_0305890, CcaverHIS019_0403160.
  Episterol <=> 5,7,24(28)-Ergostatrienol. Episterol + 2 Ferrocytochrome b5 + Oxygen + 2 H+ <=> 5,7,24(28)-Ergostatrienol + 2 Ferricytochrome b5 + 2 H2O (R07505). Catalysed by Delta7-sterol 5-desaturase: ERG3.
  Carnosine <=> beta-Alanyl-N(pi)-methyl-L-histidine. S-Adenosyl-L-methionine + Carnosine <=> S-Adenosyl-L-homocysteine + beta-Alanyl-N(pi)-methyl-L-histidine (R02144, EC 2.1.1.22). Catalysed by carnosine N-methyltransferase: CcaverHIS019_0109220 (CcaHIS019_0109220).
  3-Oxopropanoate <=> beta-Alanine. beta-Alanine + 2-Oxoglutarate <=> 3-Oxopropanoate + L-Glutamate (R00908, EC 2.6.1.19). Catalysed by 4-aminobutyrate aminotransferase: CcaverHIS019_0401140; 4-aminobutyrate aminotransferase / (S)-3-amino-2-methylpropionate transaminase: UGA1.
  Methylmalonate <=> (R)-Methylmalonyl-CoA. Methylmalonate + CoA + ATP <=> (R)-Methylmalonyl-CoA + AMP + Diphosphate (R03383, EC 6.2.1.-). Catalysed by malonyl-CoA/methylmalonyl-CoA synthetase: CcaverHIS019_0400220 (CcaHIS019_0400220).
  Propanoyl-CoA <=> 2-Methylacetoacetyl-CoA. Propanoyl-CoA + Acetyl-CoA <=> CoA + 2-Methylacetoacetyl-CoA (R00927, EC 2.3.1.16). Catalysed by acetyl-CoA acyltransferase 2: CcaverHIS019_0401110; acetyl-CoA acyltransferase 1: POT1, CcaverHIS019_0205740.
  Propanoyl-CoA <=> Enzyme N6-(S-propyldihydrolipoyl)lysine. Propanoyl-CoA + Enzyme N6-(dihydrolipoyl)lysine <=> CoA + Enzyme N6-(S-propyldihydrolipoyl)lysine (R10998, EC 2.3.1.168). Catalysed by 2-oxoisovalerate dehydrogenase E2 component (dihydrolipoyl transacylase): CcaverHIS019_0401150.
  2,5-Dichloro-4-oxohex-2-enedioate <=> 2,5-Dichloro-carboxymethylenebut-2-en-4-olide. 2,5-Dichloro-carboxymethylenebut-2-en-4-olide + H2O <=> 2,5-Dichloro-4-oxohex-2-enedioate (R06835, EC 3.1.1.45). Catalysed by carboxymethylenebutenolidase: YDL086W (CcaHIS019_0107640), CcaverHIS019_0204640 (CcaHIS019_0204640).
  L-Glutamate <=> L-Glutamine. L-Glutamine + H2O <=> L-Glutamate + Ammonia (R00256, EC 3.5.1.2, 6.3.5.5). Catalysed by glutaminase: CcaverHIS019_0504910 (CcaHIS019_0504910); carbamoyl-phosphate synthase large subunit: CPA2; carbamoyl-phosphate synthase small subunit: CPA1; carbamoyl-phosphate synthase / aspartate carbamoyltransferase: URA2.
  2-Oxoglutaramate <=> 2-Oxoglutarate. 2-Oxoglutaramate + H2O <=> 2-Oxoglutarate + Ammonia (R00269, EC 3.5.1.3). Catalysed by omega-amidase: NIT3 (CcaHIS019_0405940), NIT3 (CcaHIS019_0704120).
  2-Oxoglutarate <=> L-Glutamate. 2 L-Glutamate + NAD+ <=> L-Glutamine + 2-Oxoglutarate + NADH + H+ (R00093, EC 1.4.1.14). Catalysed by glutamate synthase (NADH): GLT1 (CcaHIS019_0602820).
  L-Glutamate <=> (S)-1-Pyrroline-5-carboxylate. (S)-1-Pyrroline-5-carboxylate + NAD+ + 2 H2O <=> L-Glutamate + NADH + H+ (R00707, EC 1.2.1.88). Catalysed by 1-pyrroline-5-carboxylate dehydrogenase: PUT2.
  2-Oxoglutarate <=> L-Glutamate. L-Glutamate + NAD+ + H2O <=> 2-Oxoglutarate + Ammonia + NADH + H+ (R00243, EC 1.4.1.2). Catalysed by glutamate dehydrogenase: GDH2 (CcaHIS019_0705880).
  Glycine + 2-Oxoglutarate <=> Glyoxylate + L-Glutamate. Glycine + H2O + Oxygen <=> Glyoxylate + Ammonia + Hydrogen peroxide (R00366, EC 1.4.3.3). Catalysed by D-amino-acid oxidase: CcaverHIS019_0104690 (CcaHIS019_0104690), CcaverHIS019_0113470 (CcaHIS019_0113470), CcaverHIS019_0304260 (CcaHIS019_0304260), CcaverHIS019_0411230 (CcaHIS019_0411230), CcaverHIS019_0700260 (CcaHIS019_0700260).
  Glyoxylate <=> Glycolate. Glycolate + NADP+ <=> Glyoxylate + NADPH + H+ (R00465, EC 1.1.1.79). Catalysed by glyoxylate/hydroxypyruvate reductase: CcaverHIS019_0605050.
  (4R)-4-Hydroxy-2-oxoglutarate <=> L-erythro-4-Hydroxyglutamate. L-erythro-4-Hydroxyglutamate + 2-Oxoglutarate <=> (4R)-4-Hydroxy-2-oxoglutarate + L-Glutamate (R05052, EC 2.6.1.1). Catalysed by aspartate aminotransferase, mitochondrial: AAT1.
  L-erythro-4-Hydroxyglutamate <=> L-1-Pyrroline-3-hydroxy-5-carboxylate. L-1-Pyrroline-3-hydroxy-5-carboxylate + NAD+ + 2 H2O <=> L-erythro-4-Hydroxyglutamate + NADH + H+ (R04444, EC 1.2.1.88). Catalysed by 1-pyrroline-5-carboxylate dehydrogenase: PUT2.
  L-erythro-4-Hydroxyglutamate <=> L-1-Pyrroline-3-hydroxy-5-carboxylate. L-1-Pyrroline-3-hydroxy-5-carboxylate + NADP+ + 2 H2O <=> L-erythro-4-Hydroxyglutamate + NADPH + H+ (R04445, EC 1.2.1.88). Catalysed by 1-pyrroline-5-carboxylate dehydrogenase: PUT2.
  L-erythro-4-Hydroxyglutamate <=> L-4-Hydroxyglutamate semialdehyde. L-erythro-4-Hydroxyglutamate + NADH + H+ <=> L-4-Hydroxyglutamate semialdehyde + NAD+ + H2O (R05051, EC 1.2.1.88). Catalysed by 1-pyrroline-5-carboxylate dehydrogenase: PUT2.
  L-Serine + Glyoxylate <=> Glycine + Hydroxypyruvate. L-Serine + Pyruvate <=> Hydroxypyruvate + L-Alanine (R00585, EC 2.6.1.51). Catalysed by alanine-glyoxylate transaminase / serine-glyoxylate transaminase / serine-pyruvate transaminase: CcaverHIS019_0509920.
  Pyridoxine <=> Pyridoxine phosphate. ATP + Pyridoxine <=> ADP + Pyridoxine phosphate (R01909, EC 2.7.1.35). Catalysed by pyridoxine kinase: BUD16 (CcaHIS019_0509650).
  Pyridoxine <=> Pyridoxine phosphate. Pyridoxine + Orthophosphate <=> Pyridoxine phosphate + H2O (R01911, EC 3.1.3.74). Catalysed by pyridoxal phosphate phosphatase PHOSPHO2: CcaverHIS019_0702650 (CcaHIS019_0702650).
  Glycine <=> L-Threonine. L-Threonine <=> Glycine + Acetaldehyde (R00751, EC 4.1.2.48). Catalysed by threonine aldolase: CcaverHIS019_0400960 (CcaHIS019_0400960), CcaverHIS019_0410170 (CcaHIS019_0410170), CcaverHIS019_0503790 (CcaHIS019_0503790).
  3-Cyano-L-alanine <=> L-Aspartate. 3-Cyano-L-alanine + 2 H2O <=> L-Aspartate + Ammonia (R00486, EC 3.5.5.4). Catalysed by beta-cyano-L-alanine hydratase/nitrilase: NIT1 (CcaHIS019_0211530).
  Pyruvate <=> (S)-Lactate. (S)-Lactate + 2 Ferricytochrome c <=> Pyruvate + 2 Ferrocytochrome c + 2 H+ (R00196, EC 1.1.2.3). Catalysed by L-lactate dehydrogenase (cytochrome): CcaverHIS019_0102330 (CcaHIS019_0102330), CcaverHIS019_0308700 (CcaHIS019_0308700), CcaverHIS019_0507880 (CcaHIS019_0507880), CcaverHIS019_0508100 (CcaHIS019_0508100), CcaverHIS019_0607940 (CcaHIS019_0607940).
  (S)-Lactate <=> Acetate. (S)-Lactate + Oxygen <=> Acetate + CO2 + H2O (R00319, EC 1.13.12.4). Catalysed by lactate 2-monooxygenase: CcaverHIS019_0307340 (CcaHIS019_0307340).
  Acetate <=> Acetyl adenylate. ATP + Acetate <=> Diphosphate + Acetyl adenylate (R00316, EC 6.2.1.1). Catalysed by acetyl-CoA synthetase: ACS2.
  Acetyl adenylate <=> Acetyl-CoA. Acetyl adenylate + CoA <=> AMP + Acetyl-CoA (R00236, EC 6.2.1.1). Catalysed by acetyl-CoA synthetase: ACS2.
  Acetaldehyde <=> Acetate. Acetaldehyde + NAD+ + H2O <=> Acetate + NADH + H+ (R00710, EC 1.2.1.3). Catalysed by aldehyde dehydrogenase (NAD+): CcaverHIS019_0202890, CcaverHIS019_0209530, HFD1, CcaverHIS019_0403610, CcaverHIS019_0404640, CcaverHIS019_0700600; aldehyde dehydrogenase family 7 member A1: CcaverHIS019_0510190.
  (R)-Lactate <=> Methylglyoxal. (R)-Lactate <=> Methylglyoxal + H2O (R09796, EC 4.2.1.130). Catalysed by D-lactate dehydratase: HSP31 (CcaHIS019_0109110).
  Pyruvate <=> (R)-Lactate. (R)-Lactate + 2 Ferricytochrome c <=> Pyruvate + 2 Ferrocytochrome c + 2 H+ (R00197, EC 1.1.2.4). Catalysed by D-lactate dehydrogenase (cytochrome): DLD1 (CcaHIS019_0112830), DLD1 (CcaHIS019_0402370).
  Pyruvate <=> Acetyl-CoA. Pyruvate + CoA + NAD+ <=> Acetyl-CoA + CO2 + NADH + H+ (R00209, EC 1.2.1.104). Catalysed by pyruvate dehydrogenase E1 component subunit alpha: PDA1 (CcaHIS019_0109730); pyruvate dehydrogenase E1 component subunit beta: PDB1 (CcaHIS019_0201750); dihydrolipoyl dehydrogenase: LPD1; pyruvate dehydrogenase E2 component (dihydrolipoyllysine-residue acetyltransferase): CcaverHIS019_0301890 (CcaHIS019_0301890).
  Pyruvate <=> L-Cysteine. L-Cysteine + H2O <=> Hydrogen sulfide + Pyruvate + Ammonia (R00782, EC 4.4.1.1). Catalysed by cystathionine gamma-lyase: CYS3.
  L-Cystine <=> Thiocysteine. L-Cystine + H2O <=> Pyruvate + Ammonia + Thiocysteine (R02408, EC 4.4.1.1). Catalysed by cystathionine gamma-lyase: CYS3.
  L-Cysteate <=> 3-Sulfopyruvate. L-Cysteate + 2-Oxoglutarate <=> 3-Sulfopyruvate + L-Glutamate (R02433, EC 2.6.1.1). Catalysed by aspartate aminotransferase, mitochondrial: AAT1.
  Pyruvate <=> Mercaptopyruvate. Mercaptopyruvate + Thioredoxin <=> Hydrogen sulfide + Pyruvate + Thioredoxin disulfide (R03105, EC 2.8.1.2). Catalysed by thiosulfate/3-mercaptopyruvate sulfurtransferase: CcaverHIS019_0112610 (CcaHIS019_0112610).
  3-Sulfinylpyruvate <=> 3-Sulfino-L-alanine. 3-Sulfino-L-alanine + 2-Oxoglutarate <=> 3-Sulfinylpyruvate + L-Glutamate (R02619, EC 2.6.1.1). Catalysed by aspartate aminotransferase, mitochondrial: AAT1.
  L-Cysteine + [Enzyme]-cysteine <=> [Enzyme]-S-sulfanylcysteine. [Enzyme]-cysteine + L-Cysteine <=> [Enzyme]-S-sulfanylcysteine + L-Alanine (R07460, EC 2.8.1.7). Catalysed by cysteine desulfurase: NFS1 (CcaHIS019_0111340).
  3-Sulfino-L-alanine <=> Hypotaurine. 3-Sulfino-L-alanine <=> Hypotaurine + CO2 (R02466, EC 4.1.1.15). Catalysed by glutamate decarboxylase: GAD1.
  Taurine <=> L-Cysteate. L-Cysteate <=> Taurine + CO2 (R01682, EC 4.1.1.15). Catalysed by glutamate decarboxylase: GAD1.
  Pyruvate <=> (R)-Lactate. Pyruvate + (R)-2-Hydroxyglutarate <=> (R)-Lactate + 2-Oxoglutarate (R11593, EC 1.1.99.40). Catalysed by (R)-2-hydroxyglutarate---pyruvate transhydrogenase: DLD2 (CcaHIS019_0209500).
  Mercaptopyruvate <=> L-Cysteine. L-Cysteine + 2-Oxoglutarate <=> Mercaptopyruvate + Glutamate (R00896, EC 2.6.1.1). Catalysed by aspartate aminotransferase, mitochondrial: AAT1.
  Phosphoenolpyruvate <=> Pyruvate. Nucleoside triphosphate + Pyruvate <=> NDP + Phosphoenolpyruvate (R02320, EC 2.7.1.40). Catalysed by pyruvate kinase: PYK1.
  Glyoxylate <=> Glycolate. Glycolate + NAD+ <=> Glyoxylate + NADH + H+ (R00717, EC 1.1.1.26). Catalysed by glyoxylate reductase: CcaverHIS019_0409310, CcaverHIS019_0705220.
  2-Oxoglutarate <=> Succinyl-CoA. 2-Oxoglutarate + CoA + NAD+ <=> Succinyl-CoA + CO2 + NADH + H+ (R08549, EC 1.2.1.105). Catalysed by 2-oxoglutarate dehydrogenase E1 component: KGD1; dihydrolipoyl dehydrogenase: LPD1; 2-oxoglutarate dehydrogenase E2 component (dihydrolipoamide succinyltransferase): CcaverHIS019_0507890.
  D-Glutamate <=> D-Glutamine. D-Glutamine + H2O <=> D-Glutamate + Ammonia (R01579, EC 3.5.1.2). Catalysed by glutaminase: CcaverHIS019_0504910.
  trans,trans-Farnesyl diphosphate <=> Squalene. 2 trans,trans-Farnesyl diphosphate + NADPH + H+ <=> Squalene + 2 Diphosphate + NADP+ (R06223, EC 2.5.1.21). Catalysed by farnesyl-diphosphate farnesyltransferase: ERG9.
  Lanosterol <=> 4,4-Dimethyl-5alpha-cholesta-8,14,24-trien-3beta-ol. Lanosterol + 6 Reduced ferredoxin + 6 H+ + 3 Oxygen <=> 4,4-Dimethyl-5alpha-cholesta-8,14,24-trien-3beta-ol + Formate + 6 Oxidized ferredoxin + 4 H2O (R12323, EC 1.14.15.36). Catalysed by sterol 14alpha-demethylase: ERG11.
  Succinate semialdehyde <=> 2,4-Dihydroxyhept-2-enedioate. Succinate semialdehyde + Pyruvate <=> 2,4-Dihydroxyhept-2-enedioate (R01647, EC 4.1.2.52). Catalysed by 4-hydroxy-2-oxoheptanedioate aldolase: CcaverHIS019_0108850 (CcaHIS019_0108850), CcaverHIS019_0207320 (CcaHIS019_0207320), CcaverHIS019_0209510 (CcaHIS019_0209510).
  2-Methylpropanoyl-CoA <=> 2-Methylprop-2-enoyl-CoA. 2-Methylpropanoyl-CoA + Acceptor <=> 2-Methylprop-2-enoyl-CoA + Reduced acceptor (R02661, EC 1.3.8.5, 1.3.8.7). Catalysed by acyl-CoA dehydrogenase: CcaverHIS019_0103770, CcaverHIS019_0108150, CcaverHIS019_0406560; short-chain 2-methylacyl-CoA dehydrogenase: CcaverHIS019_0604440.
  2-Methylprop-2-enoyl-CoA <=> (S)-3-Hydroxyisobutyryl-CoA. 2-Methylprop-2-enoyl-CoA + H2O <=> (S)-3-Hydroxyisobutyryl-CoA (R04224, EC 4.2.1.17). Catalysed by enoyl-CoA hydratase: CcaverHIS019_0204610.
  (S)-3-Hydroxyisobutyryl-CoA <=> (S)-3-Hydroxyisobutyrate. (S)-3-Hydroxyisobutyryl-CoA + H2O <=> CoA + (S)-3-Hydroxyisobutyrate (R05064, EC 3.1.2.4). Catalysed by 3-hydroxyisobutyryl-CoA hydrolase: EHD3.
  (S)-3-Hydroxyisobutyrate <=> (S)-Methylmalonate semialdehyde. (S)-3-Hydroxyisobutyrate + NAD+ <=> (S)-Methylmalonate semialdehyde + NADH + H+ (R05066, EC 1.1.1.31). Catalysed by 3-hydroxyisobutyrate dehydrogenase: CcaverHIS019_0307660 (CcaHIS019_0307660); 3-hydroxyisobutyrate/3-hydroxypropionate dehydrogenase: CcaverHIS019_0108550.
  (S)-Methylmalonate semialdehyde <=> Propanoyl-CoA. (S)-Methylmalonate semialdehyde + CoA + NAD+ <=> Propanoyl-CoA + CO2 + NADH + H+ (R00935, EC 1.2.1.27). Catalysed by malonate-semialdehyde dehydrogenase (acetylating) / methylmalonate-semialdehyde dehydrogenase: CcaverHIS019_0702460.
  (S)-Methylmalonate semialdehyde <=> Methylmalonate. (S)-Methylmalonate semialdehyde + NAD+ + H2O <=> Methylmalonate + NADH + H+ (R03869, EC 1.2.1.3). Catalysed by aldehyde dehydrogenase (NAD+): CcaverHIS019_0202890, CcaverHIS019_0209530, HFD1, CcaverHIS019_0403610, CcaverHIS019_0404640, CcaverHIS019_0700600; aldehyde dehydrogenase family 7 member A1: CcaverHIS019_0510190.
  (S)-Methylmalonate semialdehyde <=> L-3-Aminoisobutanoate. L-3-Aminoisobutanoate + 2-Oxoglutarate <=> (S)-Methylmalonate semialdehyde + L-Glutamate (R04188, EC 2.6.1.22). Catalysed by 4-aminobutyrate aminotransferase / (S)-3-amino-2-methylpropionate transaminase: UGA1.
  2-Methylpropanoyl-CoA <=> [Dihydrolipoyllysine-residue (2-methylpropanoyl)transferase] S-(2-methylpropanoyl)dihydrolipoyllysine. 2-Methylpropanoyl-CoA + Enzyme N6-(dihydrolipoyl)lysine <=> CoA + [Dihydrolipoyllysine-residue (2-methylpropanoyl)transferase] S-(2-methylpropanoyl)dihydrolipoyllysine (R02662, EC 2.3.1.168). Catalysed by 2-oxoisovalerate dehydrogenase E2 component (dihydrolipoyl transacylase): CcaverHIS019_0401150.
  (9Z,12Z,15Z)-Octadecatrienoic acid <=> Phosphatidylcholine. Phosphatidylcholine + H2O <=> 1-Acyl-sn-glycero-3-phosphocholine + (9Z,12Z,15Z)-Octadecatrienoic acid (R07859, EC 3.1.1.4). Catalysed by secretory phospholipase A2: CcaverHIS019_0600240 (CcaHIS019_0600240).
  Phosphatidylcholine <=> Phosphatidate. Phosphatidylcholine + H2O <=> Phosphatidate + Choline (R01310, EC 3.1.4.4). Catalysed by phospholipase D1/2: SPO14 (CcaHIS019_0301710), CcaverHIS019_0311940 (CcaHIS019_0311940).
  D-Phenylalanine <=> N-Acetyl-D-phenylalanine. Acetyl-CoA + D-Phenylalanine <=> CoA + N-Acetyl-D-phenylalanine (R03903, EC 2.3.1.36). Catalysed by D-amino-acid N-acetyltransferase: HPA3 (CcaHIS019_0607720).
  2-Phenylacetamide <=> Phenylacetic acid. 2-Phenylacetamide + H2O <=> Phenylacetic acid + Ammonia (R02540, EC 3.5.1.4). Catalysed by amidase: CcaverHIS019_0108970 (CcaHIS019_0108970), CcaverHIS019_0205530 (CcaHIS019_0205530), CcaverHIS019_0209790 (CcaHIS019_0209790), CcaverHIS019_0211930 (CcaHIS019_0211930), CcaverHIS019_0300810 (CcaHIS019_0300810), CcaverHIS019_0504280 (CcaHIS019_0504280), CcaverHIS019_0603590 (CcaHIS019_0603590), CcaverHIS019_0607070 (CcaHIS019_0607070), CcaverHIS019_0700170 (CcaHIS019_0700170).
  2,5-Dihydroxybenzoate <=> Maleylpyruvate. 2,5-Dihydroxybenzoate + Oxygen <=> Maleylpyruvate (R02656, EC 1.13.11.4). Catalysed by gentisate 1,2-dioxygenase: CcaverHIS019_0312480 (CcaHIS019_0312480), CcaverHIS019_0400100 (CcaHIS019_0400100).
  3-Fumarylpyruvate <=> Fumarate + Pyruvate. 3-Fumarylpyruvate + H2O <=> Fumarate + Pyruvate (R01085, EC 3.7.1.5). Catalysed by acylpyruvate hydrolase: CcaverHIS019_0204080 (CcaHIS019_0204080).
  Phenylacetic acid <=> 2-Hydroxyphenylacetate. Phenylacetic acid + [Reduced NADPH---hemoprotein reductase] + Oxygen <=> 2-Hydroxyphenylacetate + [Oxidized NADPH---hemoprotein reductase] + H2O (R05487, EC 1.14.14.54). Catalysed by phenylacetate 2-hydroxylase: CcaverHIS019_0108630 (CcaHIS019_0108630).
  L-Phenylalanine <=> Phenethylamine. L-Phenylalanine <=> Phenethylamine + CO2 (R00699, EC 4.1.1.28). Catalysed by aromatic-L-amino-acid/L-tryptophan decarboxylase: CcaverHIS019_0511140.
  Mandelonitrile <=> Prunasin. Prunasin + H2O <=> Mandelonitrile + D-Glucose (R02558, EC 3.2.1.21). Catalysed by beta-glucosidase: CcaverHIS019_0210810 (CcaHIS019_0210810), CcaverHIS019_0608730 (CcaHIS019_0608730); beta-glucosidase: CcaverHIS019_0103260 (CcaHIS019_0103260), CcaverHIS019_0200710 (CcaHIS019_0200710).
  Prunasin <=> Amygdalin. Prunasin + D-Glucose <=> Amygdalin + H2O (R02985, EC 3.2.1.21). Catalysed by beta-glucosidase: CcaverHIS019_0210810, CcaverHIS019_0608730; beta-glucosidase: CcaverHIS019_0103260, CcaverHIS019_0200710.
  Isoquercitrin <=> Rutin. Rutin + H2O <=> Isoquercitrin + beta-L-Rhamnose (R13063, EC 3.2.1.40). Catalysed by alpha-L-rhamnosidase: CcaverHIS019_0608680 (CcaHIS019_0608680).
  Quercetin <=> Isoquercitrin. Isoquercitrin + H2O <=> Quercetin + beta-D-Glucose (R13065, EC 3.2.1.21). Catalysed by beta-glucosidase: CcaverHIS019_0103260, CcaverHIS019_0200710.
  D-Ribulose 5-phosphate <=> D-Ribulose. ATP + D-Ribulose <=> ADP + D-Ribulose 5-phosphate (R01526, EC 2.7.1.47). Catalysed by D-ribulokinase: CcaverHIS019_0406780 (CcaHIS019_0406780).
  GMP <=> GDP. GDP + H2O <=> GMP + Orthophosphate (R00328, EC 3.6.1.5). Catalysed by Golgi apyrase: YND1.
  GDP <=> GTP. GTP + H2O <=> GDP + Orthophosphate (R00335, EC 3.6.1.5). Catalysed by Golgi apyrase: YND1.
  Guanosine 3'-diphosphate 5'-triphosphate <=> Guanosine 3',5'-bis(diphosphate). Guanosine 3'-diphosphate 5'-triphosphate + H2O <=> Guanosine 3',5'-bis(diphosphate) + Orthophosphate (R03409, EC 3.6.1.11). Catalysed by exopolyphosphatase: PPX1 (CcaHIS019_0208700).
  Guanosine 3',5'-bis(diphosphate) <=> GDP. Guanosine 3',5'-bis(diphosphate) + H2O <=> GDP + Diphosphate (R00336, EC 3.1.7.2). Catalysed by guanosine-3',5'-bis(diphosphate) 3'-pyrophosphohydrolase: CcaverHIS019_0111180 (CcaHIS019_0111180).
  GDP <=> GTP. GTP + Pyruvate <=> GDP + Phosphoenolpyruvate (R00430, EC 2.7.1.40). Catalysed by pyruvate kinase: PYK1.
  GTP <=> 3',5'-Cyclic GMP. GTP <=> 3',5'-Cyclic GMP + Diphosphate (R00434, EC 4.6.1.1). Catalysed by adenylate cyclase: CYR1 (CcaHIS019_0203350).
  Xanthosine 5'-phosphate <=> Xanthosine. Xanthosine 5'-phosphate + H2O <=> Xanthosine + Orthophosphate (R02719, EC 3.1.3.5). Catalysed by 5'-nucleotidase: CcaverHIS019_0309170.
  1,7-Dimethylxanthine <=> 5-Acetylamino-6-formylamino-3-methyluracil (R07940, EC 2.3.1.5). Catalysed by arylamine N-acetyltransferase: CcaverHIS019_0302480 (CcaHIS019_0302480).
  dGTP <=> dGMP. dGTP + H2O <=> dGMP + Diphosphate (R01855, EC 3.6.1.-). Catalysed by XTP/dITP diphosphohydrolase: HAM1 (CcaHIS019_0701130).
  Deoxyguanosine <=> dGMP. dGMP + H2O <=> Deoxyguanosine + Orthophosphate (R01968, EC 3.1.3.5, 3.1.3.89). Catalysed by 5'-nucleotidase: CcaverHIS019_0309170; 5'-deoxynucleotidase: CcaverHIS019_0112400 (CcaHIS019_0112400).
  Dihydrofolate <=> Folate. Dihydrofolate + NAD+ <=> Folate + NADH + H+ (R02235, EC 1.5.1.3). Catalysed by dihydrofolate reductase: CcaverHIS019_0404710.
  Folate <=> Tetrahydrofolate. Tetrahydrofolate + 2 NAD+ <=> Folate + 2 NADH + 2 H+ (R00937, EC 1.5.1.3). Catalysed by dihydrofolate reductase: CcaverHIS019_0404710.
  5,10-Methylenetetrahydrofolate <=> 5-Methyltetrahydrofolate. 5-Methyltetrahydrofolate + NADP+ <=> 5,10-Methylenetetrahydrofolate + NADPH + H+ (R01224, EC 1.5.1.53). Catalysed by methylenetetrahydrofolate reductase (NADPH): MET13 (CcaHIS019_0509060), MET12 (CcaHIS019_0510340).
  Folinic acid <=> 5,10-Methenyltetrahydrofolate. ATP + Folinic acid + H+ <=> ADP + Orthophosphate + 5,10-Methenyltetrahydrofolate (R02301, EC 6.3.3.2). Catalysed by 5-formyltetrahydrofolate cyclo-ligase: CcaverHIS019_0200600 (CcaHIS019_0200600).
  Tetrahydrofolate <=> 10-Formyltetrahydrofolate. L-Methionyl-tRNA + 10-Formyltetrahydrofolate <=> Tetrahydrofolate + N-Formylmethionyl-tRNA (R03940, EC 2.1.2.9). Catalysed by methionyl-tRNA formyltransferase: FMT1 (CcaHIS019_0211020).
  Tetrahydrofolate <=> 5,10-Methenyltetrahydrofolate. 5'-Phosphoribosylglycinamide + 5,10-Methenyltetrahydrofolate + H2O <=> 5'-Phosphoribosyl-N-formylglycinamide + Tetrahydrofolate (R04326, EC 2.1.2.2). Catalysed by phosphoribosylglycinamide formyltransferase: ade5.
  Folate <=> Tetrahydrofolate. Tetrahydrofolate + 2 NADP+ <=> Folate + 2 NADPH + 2 H+ (R00940, EC 1.5.1.3). Catalysed by dihydrofolate reductase: CcaverHIS019_0404710.
  Dihydrofolate <=> Folate. Dihydrofolate + NADP+ <=> Folate + NADPH + H+ (R02236, EC 1.5.1.3). Catalysed by dihydrofolate reductase: CcaverHIS019_0404710.
  Thiosulfate <=> Sulfite. Thiosulfate + Cyanide ion <=> Sulfite + Thiocyanate (R01931, EC 2.8.1.1). Catalysed by thiosulfate/3-mercaptopyruvate sulfurtransferase: CcaverHIS019_0112610.
  Sulfate <=> Adenylyl sulfate. ADP + Sulfate <=> Orthophosphate + Adenylyl sulfate (R00530, EC 2.7.7.5). Catalysed by sulfate adenylyltransferase (ADP) / ATP adenylyltransferase: APA2 (CcaHIS019_0304510).
  Adenylyl sulfate <=> P1,P4-Bis(5'-adenosyl)tetraphosphate. Adenylyl sulfate + ATP <=> Sulfate + P1,P4-Bis(5'-adenosyl)tetraphosphate (R01618, EC 2.7.7.53). Catalysed by sulfate adenylyltransferase (ADP) / ATP adenylyltransferase: APA2.
  ADP <=> AMP. ADP + H2O <=> AMP + Orthophosphate (R00122, EC 3.6.1.5). Catalysed by Golgi apyrase: YND1.
  AMP <=> Adenosine. ATP + Adenosine <=> ADP + AMP (R00185, EC 2.7.1.20). Catalysed by adenosine kinase: ADO1 (CcaHIS019_0606450).
  AMP <=> Adenine. AMP + Diphosphate <=> Adenine + 5-Phospho-alpha-D-ribose 1-diphosphate (R00190, EC 2.4.2.7). Catalysed by adenine phosphoribosyltransferase: APT1 (CcaHIS019_0111520).
  P1,P4-Bis(5'-adenosyl)tetraphosphate <=> ADP. ADP + ATP <=> Orthophosphate + P1,P4-Bis(5'-adenosyl)tetraphosphate (R00126, EC 2.7.7.53). Catalysed by sulfate adenylyltransferase (ADP) / ATP adenylyltransferase: APA2.
  ATP <=> 3',5'-Cyclic AMP. ATP <=> 3',5'-Cyclic AMP + Diphosphate (R00089, EC 4.6.1.1). Catalysed by adenylate cyclase: CYR1.
  dATP <=> dADP. dATP + Pyruvate <=> dADP + Phosphoenolpyruvate (R01138, EC 2.7.1.40). Catalysed by pyruvate kinase: PYK1.
  dADP <=> dAMP. ATP + dAMP <=> ADP + dADP (R01547, EC 2.7.4.3). Catalysed by adenylate kinase: ADK1; adenylate kinase: FAP7.
  dAMP <=> Deoxyadenosine. dAMP + H2O <=> Deoxyadenosine + Orthophosphate (R02088, EC 3.1.3.5, 3.1.3.89). Catalysed by 5'-nucleotidase: CcaverHIS019_0309170; 5'-deoxynucleotidase: CcaverHIS019_0112400.
  Hydrogen sulfide <=> S-Sulfanylglutathione. Hydrogen sulfide + Glutathione + Quinone <=> S-Sulfanylglutathione + Hydroquinone (R11929, EC 1.8.5.8). Catalysed by eukaryotic sulfide quinone oxidoreductase: CcaverHIS019_0205440 (CcaHIS019_0205440).
  L-Methionine <=> L-Methionine S-oxide. L-Methionine + Thioredoxin disulfide + H2O <=> L-Methionine S-oxide + Thioredoxin (R02025, EC 1.8.4.14). Catalysed by L-methionine (R)-S-oxide reductase: YKL069W (CcaHIS019_0311380).
  1-(5'-Phosphoribosyl)-5-amino-4-imidazolecarboxamide <=> 5-Amino-4-imidazolecarboxyamide. 1-(5'-Phosphoribosyl)-5-amino-4-imidazolecarboxamide + Diphosphate <=> 5-Amino-4-imidazolecarboxyamide + 5-Phospho-alpha-D-ribose 1-diphosphate (R04378, EC 2.4.2.7). Catalysed by adenine phosphoribosyltransferase: APT1.
  Inosine <=> Hypoxanthine. Inosine + H2O <=> Hypoxanthine + D-Ribose (R01770, EC 3.2.2.2). Catalysed by inosine/uridine nucleosidase: rihB (CcaHIS019_0205560).
  Dimethylallyl diphosphate <=> tRNA containing 6-isopentenyladenosine. Dimethylallyl diphosphate + tRNA adenine <=> Diphosphate + tRNA containing 6-isopentenyladenosine (R01122, EC 2.5.1.75). Catalysed by tRNA dimethylallyltransferase: tit1 (CcaHIS019_0509300).
  3-Methyl-2-oxobutanoic acid <=> [Dihydrolipoyllysine-residue (2-methylpropanoyl)transferase] S-(2-methylpropanoyl)dihydrolipoyllysine. 3-Methyl-2-oxobutanoic acid + Enzyme N6-(lipoyl)lysine <=> [Dihydrolipoyllysine-residue (2-methylpropanoyl)transferase] S-(2-methylpropanoyl)dihydrolipoyllysine + CO2 (R01701, EC 1.2.4.4). Catalysed by 2-oxoisovalerate dehydrogenase E1 component subunit alpha: CcaverHIS019_0206890; 2-oxoisovalerate dehydrogenase E1 component subunit beta: CcaverHIS019_0509750.
  2-Oxobutanoate <=> 2-(alpha-Hydroxypropyl)thiamine diphosphate. 2-Oxobutanoate + Thiamin diphosphate <=> 2-(alpha-Hydroxypropyl)thiamine diphosphate + CO2 (R10996, EC 1.2.4.4). Catalysed by 2-oxoisovalerate dehydrogenase E1 component subunit alpha: CcaverHIS019_0206890; 2-oxoisovalerate dehydrogenase E1 component subunit beta: CcaverHIS019_0509750.
  2-(alpha-Hydroxypropyl)thiamine diphosphate <=> Enzyme N6-(S-propyldihydrolipoyl)lysine. 2-(alpha-Hydroxypropyl)thiamine diphosphate + Enzyme N6-(lipoyl)lysine <=> Enzyme N6-(S-propyldihydrolipoyl)lysine + Thiamin diphosphate (R10997, EC 1.2.4.4). Catalysed by 2-oxoisovalerate dehydrogenase E1 component subunit alpha: CcaverHIS019_0206890; 2-oxoisovalerate dehydrogenase E1 component subunit beta: CcaverHIS019_0509750.
  (S)-3-Methyl-2-oxopentanoic acid <=> [Dihydrolipoyllysine-residue (2-methylpropanoyl)transferase] S-(2-methylbutanoyl)dihydrolipoyllysine. (S)-3-Methyl-2-oxopentanoic acid + Enzyme N6-(lipoyl)lysine <=> [Dihydrolipoyllysine-residue (2-methylpropanoyl)transferase] S-(2-methylbutanoyl)dihydrolipoyllysine + CO2 (R04225, EC 1.2.4.4). Catalysed by 2-oxoisovalerate dehydrogenase E1 component subunit alpha: CcaverHIS019_0206890; 2-oxoisovalerate dehydrogenase E1 component subunit beta: CcaverHIS019_0509750.
  (S)-2-Methylbutanoyl-CoA <=> [Dihydrolipoyllysine-residue (2-methylpropanoyl)transferase] S-(2-methylbutanoyl)dihydrolipoyllysine. (S)-2-Methylbutanoyl-CoA + Enzyme N6-(dihydrolipoyl)lysine <=> CoA + [Dihydrolipoyllysine-residue (2-methylpropanoyl)transferase] S-(2-methylbutanoyl)dihydrolipoyllysine (R03174, EC 2.3.1.168). Catalysed by 2-oxoisovalerate dehydrogenase E2 component (dihydrolipoyl transacylase): CcaverHIS019_0401150.
  D-Fructose <=> D-Fructose 6-phosphate. ATP + D-Fructose <=> ADP + D-Fructose 6-phosphate (R00760, EC 2.7.1.1). Catalysed by hexokinase: hxk1, CcaverHIS019_0402390.
  D-Fructose 1-phosphate <=> Glycerone phosphate. D-Fructose 1-phosphate <=> Glycerone phosphate + D-Glyceraldehyde (R02568, EC 4.1.2.13). Catalysed by fructose-bisphosphate aldolase, class II: CcaverHIS019_0411810, FBA1.
  alpha-D-Glucose <=> beta-D-Glucose (R01602, EC 5.1.3.3). Catalysed by aldose 1-epimerase: CcaverHIS019_0108170.
